De Novo Pyrimidine Synthesis|YgfZ in an organism or community that the file does not name
Subsystem of AAA027M14Balanced (celawson87/reverseEcology), a genome-scale metabolic model of an organism or community that the file does not name. It holds 4 reactions and 3 genes.

1. (S)-Dihydroorotate:oxygen oxidoreductase, EC 1.3.3.1, 1.3.99.11
   O2 + S-Dihydroorotate => H2O2 + Orotate  (cytoplasm)
   Genes: kb|g.236162.CDS.606 and kb|g.236162.CDS.607

2. dihydoorotic acid dehydrogenase (quinone8), EC 1.3.3.1
   Ubiquinone-8 + S-Dihydroorotate => Ubiquinol-8 + Orotate  (cytoplasm)
   Genes: kb|g.236162.CDS.606 and kb|g.236162.CDS.607

3. Orotidine-5'-phosphate:pyrophosphate phosphoribosyltransferase, EC 2.4.2.10
   PPi + Orotidylic acid => PRPP + Orotate  (cytoplasm)
   Genes: kb|g.236162.CDS.531

4. dihydroorotic acid (menaquinone-8), EC 1.3.3.1
   S-Dihydroorotate + Menaquinone 8 => Orotate + Menaquinol 8  (cytoplasm)
   Genes: kb|g.236162.CDS.606 and kb|g.236162.CDS.607